One subsystem of SRR9222112.asm1 (Gibbons-Lab/2021_microbiome_course_data), a genome-scale metabolic model of an organism or community that the file does not name: 4 reactions and 2 genes.
The model file names no subsystems; reactions are grouped by the subsystem or pathway that their identifiers have in BiGG, VMH, KEGG or MetaCyc, so a group may be only a fragment of its pathway.

1. Alpha-glucuronidase, de-branching xylan
   H2O + Xylan (4 backbone units, 1 glcur side chain) <-> D-Glucuronate + Xylotetraose  (cytosol)
   Genes: k79_99_29

2. Exo-xylosidase
   3 H2O + Xylotetraose <-> 4 D-Xylose  (cytosol)
   Genes: k79_122_42

3. Exo-xylosidase
   2 H2O + Xylotriose <-> 3 D-Xylose  (cytosol)
   Genes: k79_122_42

4. Exo-xylosidase
   H2O + Xylobiose <-> 2 D-Xylose  (cytosol)
   Genes: k79_122_42

Genes: k79_99_29, k79_122_42

Subsystem: Xylan Metabolism